Cardiolipin Biosynthesis CL(16:1(9Z)/18:1(11Z)/18:1(9Z)/18:1(11Z)) (SMP0027657, PW028534)

Organism: Homo sapiens
Category: Metabolic

Description
Cardiolipin (CL) is an important component of the inner mitochondrial membrane where it constitutes about 20% of the total lipid composition. It is essential for the optimal function of numerous enzymes that are involved in mitochondrial energy metabolism. (Wikipedia) Cardiolipin biosynthesis occurs mainly in the mitochondria, but there also exists an alternative synthesis route for CDP-diacylglycerol that takes place in the endoplasmic reticulum. This second route may supplement this pathway. All membrane-localized enzymes are coloured dark green in the image. First, dihydroxyacetone phosphate (or glycerone phosphate) from glycolysis is used by the cytosolic enzyme glycerol-3-phosphate dehydrogenase [NAD(+)] to synthesize sn-glycerol 3-phosphate. Second, the mitochondrial outer membrane enzyme glycerol-3-phosphate acyltransferase esterifies an acyl-group to the sn-1 position of sn-glycerol 3-phosphate to form 1-acyl-sn-glycerol 3-phosphate (lysophosphatidic acid or LPA). Third, the enzyme 1-acyl-sn-glycerol-3-phosphate acyltransferase converts LPA into phosphatidic acid (PA or 1,2-diacyl-sn-glycerol 3-phosphate) by esterifying an acyl-group to the sn-2 position of the glycerol backbone. PA is then transferred to the inner mitochondrial membrane to continue cardiolipin synthesis. Fourth, magnesium-dependent phosphatidate cytidylyltransferase catalyzes the conversion of PA into CDP-diacylglycerol. Fifth, CDP-diacylglycerol--glycerol-3-phosphate 3-phosphatidyltransferase synthesizes phosphatidylglycerophosphate (PGP). Sixth, phosphatidylglycerophosphatase and protein-tyrosine phosphatase dephosphorylates PGP to form phosphatidylglycerol (PG). Last, cardiolipin synthase catalyzes the synthesis of cardiolipin by transferring a phosphatidyl group from a second CDP-diacylglycerol to PG. It requires a divalent metal cation cofactor.

Steps
1. NADH + Dihydroxyacetone phosphate + Hydrogen Ion => NAD + Glycerol 3-phosphate; catalysed by Glycerol-3-phosphate dehydrogenase [NAD(+)], cytoplasmic (GPD1)
2. Palmitoleyl-CoA + Glycerol 3-phosphate => Coenzyme A + LPA(16:1(9Z)/0:0); catalysed by Glycerol-3-phosphate acyltransferase 1, mitochondrial (GPAM)
3. LPA(16:1(9Z)/0:0) + cis-Vaccenoyl-CoA => Coenzyme A + PA(16:1(9Z)/18:1(11Z)); catalysed by 1-acyl-sn-glycerol-3-phosphate acyltransferase epsilon (AGPAT5)
4. PA(16:1(9Z)/18:1(11Z)) + Cytidine triphosphate => CDP-DG(16:1(9Z)/18:1(11Z)) + Pyrophosphate; catalysed by Phosphatidate cytidylyltransferase 2 (CDS2); EC 2.7.7.41
5. CDP-DG(16:1(9Z)/18:1(11Z)) + Glycerol 3-phosphate => Cytidine monophosphate + PGP(16:1(9Z)/18:1(11Z)); catalysed by CDP-diacylglycerol--glycerol-3-phosphate 3-phosphatidyltransferase, mitochondrial (PGS1); EC 2.7.8.5
6. Water + PGP(16:1(9Z)/18:1(11Z)) => PG(16:1(9Z)/18:1(11Z)) + Phosphate; catalysed by Phosphatidylglycerophosphatase and protein-tyrosine phosphatase 1 (PTPMT1)
7. CDP-DG(18:1(9Z)/18:1(11Z)) + PG(16:1(9Z)/18:1(11Z)) => Cytidine monophosphate + CL(16:1(9Z)/18:1(11Z)/18:1(9Z)/18:1(11Z)); catalysed by Cardiolipin synthase (CRLS1)

Linked pathways
Glycolysis via Dihydroxyacetone phosphate

Proteins
Phosphatidate cytidylyltransferase 2 (CDS2, O95674); Cardiolipin synthase (CRLS1, Q9UJA2); CDP-diacylglycerol--glycerol-3-phosphate 3-phosphatidyltransferase, mitochondrial (PGS1, Q32NB8); Glycerol-3-phosphate acyltransferase 1, mitochondrial (GPAM, Q9HCL2); Glycerol-3-phosphate dehydrogenase [NAD(+)], cytoplasmic (GPD1, P21695); Phosphatidylglycerophosphatase and protein-tyrosine phosphatase 1 (PTPMT1, Q8WUK0); 1-acyl-sn-glycerol-3-phosphate acyltransferase epsilon (AGPAT5, Q9NUQ2)

Metabolites
CDP-DG(16:1(9Z)/18:1(11Z)); CDP-DG(18:1(9Z)/18:1(11Z)); CL(16:1(9Z)/18:1(11Z)/18:1(9Z)/18:1(11Z)); Coenzyme A; Cytidine monophosphate; Cytidine triphosphate; Dihydroxyacetone phosphate; Glycerol 3-phosphate; Hydrogen Ion; LPA(16:1(9Z)/0:0); NAD; NADH; PA(16:1(9Z)/18:1(11Z)); PG(16:1(9Z)/18:1(11Z)); PGP(16:1(9Z)/18:1(11Z)); Palmitoleyl-CoA; Phosphate; Pyrophosphate; Water; cis-Vaccenoyl-CoA

References
PMID 16678169, PMID 21173190, PMID 22409430, PMID 18238778, PMID 16460752, PMID 24549054, PMID 7772607, PMID 14702039, PMID 17974005